Tyrosine metabolism in Escherichia coli HM27
Subsystem of AGORA2 Escherichia coli HM27, a genome-scale metabolic model of Escherichia coli HM27, version 2.01. It holds 7 reactions and 20 genes.

reaction | equation | compartment | EC | gene rule | PMID
34DHOXPEGOX: 3, 4-Dihydroxyphenylethyleneglycol:NAD+ Oxidoreductase | 3,4-Dihydroxymandelaldehyde + H+ + NADH ⇌ 3,4-Dihydroxyphenylethyleneglycol + NAD+ | cytosol | 1.1.1.1 | WP_001058802.1 or HM27_RS05750 or WP_000645188.1 or WP_000234743.1 or WP_001467879.1 or HM27_RS14175 or HM27_RS00870 or HM27_RS13125 or HM27_RS10280 or WP_001468551.1 or HM27_RS00490 or WP_000737365.1 or HM27_RS06710 | -
MPTI: 3-Maleylpyruvate cis-trans-isomerase | Maleylpyruvate ⇌ 3-Fumarylpyruvate | cytosol | - | WP_000861334.1 | -
PPND: prephenate dehydrogenase | NAD+ + Prephenate → 3-(4-hydroxyphenyl)pyruvate + CO2 + NADH | cytosol | 1.3.1.12 | HM27_RS19135 | -
34HPPOR: 4-Hydroxyphenylpyruvate:Oxygen Oxidoreductase | 3-(4-hydroxyphenyl)pyruvate + O2 → CO2 + homogentisate | cytosol | 1.13.11.27 | HM27_RS00965 or HM27_RS00965 | -
34HPPORdc: 4-Hydroxyphenylpyruvate:oxygen oxidoreductase (decarboxylating) | 2 3-(4-hydroxyphenyl)pyruvate + O2 → 2 4-hydroxyphenylacetate + 2 CO2 | cytosol | - | WP_000815365.1 | -
TYRTA: Tyrosine Transaminase | 2-Oxoglutarate + L-tyrosine ⇌ 3-(4-hydroxyphenyl)pyruvate + L-glutamate | cytosol | 2.6.1.1, 2.6.1.5, 2.6.1.57, 2.6.1.9 | HM27_RS21930 or HM27_RS23030 or (unknown gene and HM27_RS25510) | -
PPND2: PrephenateNADP+ oxidoreductase(decarboxylating) | NADP+ + Prephenate → 3-(4-hydroxyphenyl)pyruvate + CO2 + NADPH | cytosol | 1.3.1.13 | HM27_RS19135 | -